Galactose metabolism in Streptococcus pneumoniae GA41410
Subsystem of AGORA2 Streptococcus pneumoniae GA41410, a genome-scale metabolic model of Streptococcus pneumoniae GA41410, version 2.01. It holds 10 reactions and 11 genes.

- H2O + Lactose 6-phosphate <=> 6-Phospho-D-galactose + D-glucose in the cytosol. 6-phospho-beta-galactosidase (EC 3.2.1.85), no gene assigned.
- H2O + Lactose 6-phosphate <=> 6-Phospho-D-galactose + beta D-glucose in the cytosol. 6-phospho-beta-galactosidase (EC 3.2.1.85), encoded by SPAR70_RS09840.
- 6-Phospho-D-galactose <=> D-Tagatose 6-phosphate in the cytosol. galactose-6-phosphate isomerase (EC 5.3.1.26), encoded by SPAR70_RS09875 or SPAR70_RS09870.
- H2O + Lactose => D-Galactose + D-glucose in the cytosol. b-galactosidase (EC 3.2.1.23), encoded by SPAR70_RS04995.
- ATP + D-Galactose => ADP + D-galactopyranose 1-phosphate + H+ in the cytosol. Galactokinase (EC 2.7.1.6), encoded by SPAR70_RS12930.
- D-galactopyranose 1-phosphate + H+ + UTP => Diphosphate + UDP-D-galactose(2-) in the cytosol. galactose-1-phosphate uridylyltransferase (irreversible), encoded by SPAR70_RS12810 or SPAR70_RS12925.
- UDPglucose <=> UDP-D-galactose(2-) in the cytosol. UDPglucose 4-Epimerase (EC 5.1.3.2), encoded by SPAR70_RS12995 or SPAR70_RS12805.
- D-galactopyranose 1-phosphate + UDPglucose <=> D-Glucose 1-phosphate + UDP-D-galactose(2-) in the cytosol. UDPglucose-Hexose-1-Phosphate Uridylyltransferase (EC 2.7.7.12), no gene assigned.
- D-Glucose 1-phosphate + H+ + UTP <=> Diphosphate + UDPglucose in the cytosol. UTP-Glucose-1-Phosphate Uridylyltransferase (EC 2.7.7.9), encoded by SPAR70_RS14990.
- D-Tagatose 1,6-biphosphate <=> Dihydroxyacetone phosphate + Glyceraldehyde 3-phosphate in the cytosol. Tagatose-bisphosphate aldolase (EC 4.1.2.40), encoded by SPAR70_RS09860.

Genes: SPAR70_RS09840, SPAR70_RS09875, SPAR70_RS09870, SPAR70_RS12930, SPAR70_RS12810, SPAR70_RS12925, SPAR70_RS14990, SPAR70_RS04995, SPAR70_RS09860, SPAR70_RS12995, SPAR70_RS12805